iGC535_Pyruvate (abzuniga22/gem3): Wood Ljungadhl Pathway
Organism: Nitrosomonas europaea
4 reactions and 2 genes.

1. Carbon monoxide dehydrogenase / acetyl-CoA synthase 2
   Carbon monoxide + Ferredoxin (oxidized form 4:2) + H2O → CO2 + Ferredoxin (reduced form 4:2) + 2 H+  (cytosol)
   Genes: ALW85_RS12015

2. Formate-tetrahydrofolate ligase, EC 6.3.4.3
   ATP + Formate + 5,6,7,8-Tetrahydrofolate → 10-Formyltetrahydrofolate + ADP + Phosphate  (cytosol)
   Genes: ALW85_RS01910

3. Methenyltetrahydrofolate cyclohydrolase, EC 1.5.1.15, 3.5.4.9
   H2O + 5,10-Methenyltetrahydrofolate ⇌ 10-Formyltetrahydrofolate + H+  (cytosol)
   Genes: ALW85_RS01910

4. Methylenetetrahydrofolate dehydrogenase (NADP), EC 1.5.1.5
   5,10-Methylenetetrahydrofolate + Nicotinamide adenine dinucleotide phosphate ⇌ 5,10-Methenyltetrahydrofolate + Nicotinamide adenine dinucleotide phosphate - reduced  (cytosol)
   Genes: ALW85_RS01910